Lactobacillus sakei strain FBL1 (Tjmoutinho/Lactobacillus): Reactions with no subsystem (part 2 of 2)
Organism: Latilactobacillus sakei
265 reactions and 199 genes.

130. 6-methyl-3-hydroxy-octanoyl-ACP hydro-lyase (rxn05365_c), EC 4.2.1.0
   6-methyl-3-hydroxy-octanoyl-ACP -> H2O + 6-methyl-trans-oct-2-enoyl-ACP  (cytosol)

131. 6-methyl-trans-oct-2-enoyl-ACP:NAD+ oxidoreductase (A-specific) (rxn05434_c), EC 1.3.1.0
   NADH + H+ + 6-methyl-trans-oct-2-enoyl-ACP -> NAD + 6-methyl-octanoyl-ACP  (cytosol)
   Genes: 1599_._19_._peg_._289

132. 6-methyl-octanoyl-ACP:malonyl-[acyl-carrier-protein] C-acyltransferase (decarboxylating) (rxn05367_c), EC 2.3.1.0
   Malonyl-acyl-carrierprotein- + 6-methyl-octanoyl-ACP -> CO2 + ACP + 8-methyl-3-oxo-decanoyl-ACP  (cytosol)
   Genes: 1599_._19_._peg_._295 and 1599_._19_._peg_._299

133. 8-methyl-3-oxo-decanoyl-ACP:NADP+ oxidoreductase (rxn05368_c), EC 1.1.1.0
   NADPH + H+ + 8-methyl-3-oxo-decanoyl-ACP -> NADP + 8-methyl-3-hydroxy-decanoyl-ACP  (cytosol)

134. 8-methyl-3-hydroxy-decanoyl-ACP hydro-lyase (rxn05369_c), EC 4.2.1.0
   8-methyl-3-hydroxy-decanoyl-ACP -> H2O + 8-methyl-trans-dec-2-enoyl-ACP  (cytosol)

135. 8-methyl-trans-dec-2-enoyl-ACP:NAD+ oxidoreductase (A-specific) (rxn05435_c), EC 1.3.1.0
   NADH + H+ + 8-methyl-trans-dec-2-enoyl-ACP -> NAD + 8-methyl-decanoyl-ACP  (cytosol)
   Genes: 1599_._19_._peg_._289

136. 8-methyl-decanoyl-ACP:malonyl-[acyl-carrier-protein] C-acyltransferase (decarboxylating) (rxn05371_c), EC 2.3.1.0
   Malonyl-acyl-carrierprotein- + 8-methyl-decanoyl-ACP -> CO2 + ACP + 10-methyl-3-oxo-dodecanoyl-ACP  (cytosol)
   Genes: 1599_._19_._peg_._295 and 1599_._19_._peg_._299

137. 10-methyl-3-oxo-dodecanoyl-ACP:NADP+ oxidoreductase (rxn05372_c), EC 1.1.1.0
   NADPH + H+ + 10-methyl-3-oxo-dodecanoyl-ACP -> NADP + 10-methyl-3-hydroxy-dodecanoyl-ACP  (cytosol)

138. 10-methyl-3-hydroxy-dodecanoyl-ACP hydro-lyase (rxn05373_c), EC 4.2.1.0
   10-methyl-3-hydroxy-dodecanoyl-ACP -> H2O + 10-methyl-trans-dodec-2-enoyl-ACP  (cytosol)

139. 10-methyl-trans-dodec-2-enoyl-ACP:NAD+ oxidoreductase (A-specific) (rxn05436_c), EC 1.3.1.0
   NADH + H+ + 10-methyl-trans-dodec-2-enoyl-ACP -> NAD + 10-methyl-dodecanoyl-ACP  (cytosol)
   Genes: 1599_._19_._peg_._289

140. 10-methyl-dodecanoyl-ACP:malonyl-[acyl-carrier-protein] C-acyltransferase (decarboxylating) (rxn05375_c), EC 2.3.1.0
   Malonyl-acyl-carrierprotein- + 10-methyl-dodecanoyl-ACP -> CO2 + ACP + 12-methyl-3-oxo-tetra-decanoyl-ACP  (cytosol)
   Genes: 1599_._19_._peg_._295 and 1599_._19_._peg_._299

141. 12-methyl-3-oxo-tetra-decanoyl-ACP:NADP+ oxidoreductase (rxn05376_c), EC 1.1.1.0
   NADPH + H+ + 12-methyl-3-oxo-tetra-decanoyl-ACP -> NADP + 12-methyl-3-hydroxy-tetra-decanoyl-ACP  (cytosol)

142. 12-methyl-3-hydroxy-tetra-decanoyl-ACP hydro-lyase (rxn05377_c), EC 4.2.1.0
   12-methyl-3-hydroxy-tetra-decanoyl-ACP -> H2O + 12-methyl-trans-tetra-dec-2-enoyl-ACP  (cytosol)

143. 12-methyl-trans-tetra-dec-2-enoyl-ACP:NAD+ oxidoreductase (A-specific) (rxn05437_c), EC 1.3.1.0
   NADH + H+ + 12-methyl-trans-tetra-dec-2-enoyl-ACP -> NAD + 12-methyl-tetra-decanoyl-ACP  (cytosol)
   Genes: 1599_._19_._peg_._289

144. 12-methyl-tetra-decanoyl-ACP:malonyl-[acyl-carrier-protein] C-acyltransferase (decarboxylating) (rxn05379_c), EC 2.3.1.0
   Malonyl-acyl-carrierprotein- + 12-methyl-tetra-decanoyl-ACP -> CO2 + ACP + 14-methyl-3-oxo-hexa-decanoyl-ACP  (cytosol)
   Genes: 1599_._19_._peg_._295 and 1599_._19_._peg_._299

145. 14-methyl-3-oxo-hexa-decanoyl-ACP:NADP+ oxidoreductase (rxn05380_c), EC 1.1.1.0
   NADPH + H+ + 14-methyl-3-oxo-hexa-decanoyl-ACP -> NADP + 14-methyl-3-hydroxy-hexa-decanoyl-ACP  (cytosol)

146. 14-methyl-3-hydroxy-hexa-decanoyl-ACP hydro-lyase (rxn05381_c), EC 4.2.1.0
   14-methyl-3-hydroxy-hexa-decanoyl-ACP -> H2O + 14-methyl-trans-hexa-dec-2-enoyl-ACP  (cytosol)

147. 14-methyl-trans-hexa-dec-2-enoyl-ACP:NAD+ oxidoreductase (A-specific) (rxn05438_c), EC 1.3.1.0
   NADH + H+ + 14-methyl-trans-hexa-dec-2-enoyl-ACP -> NAD + 14-methyl-hexa-decanoyl-ACP  (cytosol)
   Genes: 1599_._19_._peg_._289

148. DNA replication (rxn13783_c)
   -> DNA replication  (cytosol)
   Genes: (1599_._19_._peg_._1238 or 1599_._19_._peg_._530) and 1599_._19_._peg_._126 and 1599_._19_._peg_._138 and 1599_._19_._peg_._139 and 1599_._19_._peg_._1482 and 1599_._19_._peg_._1502 and 1599_._19_._peg_._1800 and 1599_._19_._peg_._1806 and 1599_._19_._peg_._40 and 1599_._19_._peg_._472 and 1599_._19_._peg_._523 and 1599_._19_._peg_._524 and 1599_._19_._peg_._527 and 1599_._19_._peg_._528 and 1599_._19_._peg_._74 and 1599_._19_._peg_._771 and 1599_._19_._peg_._82 and 1599_._19_._peg_._83 and 1599_._19_._peg_._94

149. ATP:D-ribose-5-phosphate 1-phosphotransferase (rxn00771_c), EC 2.7.1.18
   ATP + H+ + ribose-5-phosphate <-> ADP + Ribose 1,5-bisphosphate  (cytosol)
   Genes: 1599_._19_._peg_._835

150. isopentadecanoyl-lipoteichoic acid synthesis (n=24), linked, glucose substituted (rxn10304_c), EC 2.4.1.52
   24 UDP-glucose + Isopentadecanoyllipoteichoic acid (n=24), linked, unsubstituted <-> 24 UDP + Isopentadecanoyllipoteichoic acid (n=24), linked, glucose substituted  (cytosol)
   Genes: 1599_._19_._peg_._493

151. isohexadecanoyl-phosphatidate cytidylyltransferase (rxn10225_c), EC 2.7.7.41
   CTP + 1,2-diisohexadecanoyl-sn-glycerol 3-phosphate <-> PPi + H+ + CDP-1,2-diisohexadecanoylglycerol  (cytosol)
   Genes: 1599_._19_._peg_._925

152. rxn03463 (rxn03463_c), EC 2.4.99.8
   CMP-N-acetylneuraminate + GT1a <-> CMP + H+ + GQ1  (cytosol)
   Genes: 1599_._19_._peg_._1511

153. Acylneuraminyl hydrolase (rxn03465_c), EC 3.2.1.18
   Neu5Ac + GT1b <-> H2O + GQ1  (cytosol)
   Genes: 1599_._19_._peg_._1004

154. Lactose galactohydrolase (rxn00816_c), EC 3.2.1.108, 3.2.1.23
   H2O + LACT <-> D-Glucose + Galactose  (cytosol)
   Genes: 1599_._19_._peg_._1431 or 1599_._19_._peg_._393 or 1599_._19_._peg_._1430 or 1599_._19_._peg_._393

155. D-Glucose-1-phosphate:D-glucose-1-phosphate 6-phosphotransferase (rxn00013_c), EC 2.7.1.41
   2 H+ + 2 Glucose-1-phosphate <-> D-Glucose + D-glucose-1,6-biphosphate  (cytosol)
   Genes: 1599_._19_._peg_._2023

156. D-glucose aldose-ketose-isomerase (rxn00223_c), EC 5.3.1.5
   D-Glucose <-> D-Fructose  (cytosol)
   Genes: 1599_._19_._peg_._994

157. ATP:D-fructose 6-phosphotransferase (rxn00547_c), EC 2.7.1.1, 2.7.1.4
   ATP + D-Fructose <-> ADP + H+ + D-fructose-6-phosphate  (cytosol)
   Genes: 1599_._19_._peg_._1956 or 1599_._19_._peg_._581

158. ITP:D-fructose-6-phosphate 1-phosphotransferase (rxn00557_c), EC 2.7.1.11
   ITP + D-fructose-6-phosphate <-> H+ + IDP + D-fructose-1,6-bisphosphate  (cytosol)
   Genes: 1599_._19_._peg_._597

159. UTP:D-fructose-6-phosphate 1-phosphotransferase (rxn00556_c), EC 2.7.1.11
   UTP + D-fructose-6-phosphate <-> UDP + H+ + D-fructose-1,6-bisphosphate  (cytosol)
   Genes: 1599_._19_._peg_._597

160. ADP:D-fructose-6-phosphate 1-phosphotransferase (rxn04043_c), EC 2.7.1.146
   ADP + D-fructose-6-phosphate <-> AMP + 2 H+ + D-fructose-1,6-bisphosphate  (cytosol)
   Genes: 1599_._19_._peg_._424

161. CTP:D-fructose-6-phosphate 1-phosphotransferase (rxn00554_c), EC 2.7.1.11
   CTP + D-fructose-6-phosphate <-> H+ + CDP + D-fructose-1,6-bisphosphate  (cytosol)
   Genes: 1599_._19_._peg_._597

162. D-mannose-6-phosphate aldose-ketose-isomerase (rxn00559_c), EC 5.3.1.8
   D-mannose-6-phosphate <-> D-fructose-6-phosphate  (cytosol)
   Genes: 1599_._19_._peg_._1098

163. D-glucose-6-phosphate aldose-ketose-isomerase (rxn00558_c), EC 5.3.1.9
   D-glucose-6-phosphate <-> D-fructose-6-phosphate  (cytosol)
   Genes: 1599_._19_._peg_._994

164. beta-glucosidase (methyl-alpha-D-glucoside) (rxn09978_c), EC 3.2.1.21
   H2O + alpha-Methyl-D-glucoside <-> D-Glucose + Methanol  (cytosol)
   Genes: 1599_._19_._peg_._1004

165. beta-glucosidase (rxn09979_c), EC 3.2.1.21
   H2O + beta-Methylglucoside <-> D-Glucose + Methanol  (cytosol)
   Genes: 1599_._19_._peg_._1004

166. Gal-beta1->3GalNAc-beta1->4Gal-beta1->4Glc-beta1->1'Cer galactohydrolase (rxn03462_c), EC 3.2.1.23
   H2O + GA1 <-> Galactose + GA2  (cytosol)
   Genes: 1599_._19_._peg_._393

167. rxn06752 (rxn06752_c), EC 3.2.1.18
   H2O + GM2 <-> Neu5Ac + GA2  (cytosol)
   Genes: 1599_._19_._peg_._1004

168. rxn06394 (rxn06394_c), EC 3.2.1.18
   Neu5Ac + LacCer <-> H2O + GM3  (cytosol)
   Genes: 1599_._19_._peg_._1004

169. rxn03467 (rxn03467_c), EC 3.2.1.18
   H2O + GT1b <-> Neu5Ac + GD1b  (cytosol)
   Genes: 1599_._19_._peg_._1004

170. rxn06760 (rxn06760_c), EC 3.2.1.18
   Neu5Ac + GM1 <-> H2O + GD1a  (cytosol)
   Genes: 1599_._19_._peg_._1004

171. rxn03185 (rxn03185_c), EC 2.4.99.8
   CMP-N-acetylneuraminate + GD1a <-> CMP + H+ + GT1b  (cytosol)
   Genes: 1599_._19_._peg_._1511

172. rxn06759 (rxn06759_c), EC 2.4.99.8
   CMP-N-acetylneuraminate + GM1 <-> CMP + H+ + GD1b  (cytosol)
   Genes: 1599_._19_._peg_._1511

173. ATP:nucleoside-phosphate phosphotransferase (rxn05814_c), EC 2.7.4.4
   ATP + Nucleoside phosphate <-> ADP + NDP  (cytosol)
   Genes: 1599_._19_._peg_._1505

174. myristoyl-lipoteichoic acid synthesis (n=24), unlinked, D-alanine substituted (rxn10317_c)
   24 ATP + 24 D-Alanine + Myristoyllipoteichoic acid (n=24), linked, unsubstituted -> 24 PPi + 24 AMP + 50 H+ + Myristoyllipoteichoic acid (n=24), linked, D-alanine substituted  (cytosol)
   Genes: 1599_._19_._peg_._1743

175. CDP-diacylglycerol synthetase (n-C14:1) (rxn08308_c), EC 2.7.7.41
   CTP + 1,2-ditetradec-7-enoyl-sn-glycerol 3-phosphate <-> PPi + H+ + CDP-1,2-ditetradec-7-enoylglycerol  (cytosol)
   Genes: 1599_._19_._peg_._925

176. quinone reductase (rxn08976_c), EC 1.6.5.2, 1.6.5.3
   NADH + H+ + 2-Demethylmenaquinone 8 -> NAD + 2-Demethylmenaquinol 8  (cytosol)
   Genes: 1599_._19_._peg_._1828 or 1599_._19_._peg_._451

177. ATP:sedoheptulose 1-phosphotransferase (rxn02703_c), EC 2.7.1.3
   ATP + Volemulose <-> ADP + Sedoheptulose 1-phosphate  (cytosol)
   Genes: 1599_._19_._peg_._1219

178. reduced-riboflavin:NAD+ oxidoreductase (rxn08521_c), EC 1.5.1.30, 1.5.1.41
   NADH + 2 H+ + Riboflavin <-> NAD + Reduced riboflavin  (cytosol)
   Genes: 1599_._19_._peg_._1514

179. 2-Acetolactate carboxy-lyase (rxn02113_c), EC 4.1.1.5
   H+ + ALCTT -> CO2 + ACTN  (cytosol)
   Genes: 1599_._19_._peg_._133

180. NAD kinase (dTTP) (rxn10060_c), EC 2.7.1.23
   NAD + TTP <-> NADP + H+ + dTDP  (cytosol)
   Genes: 1599_._19_._peg_._1929

181. methionyl aminopeptidase (rxn12638_c)
   H2O + gly-pro-L -> Glycine + L-Proline  (cytosol)
   Genes: 1599_._19_._peg_._1855

182. isotetradecanoyl-phosphatidate cytidylyltransferase (rxn10222_c), EC 2.7.7.41
   CTP + 1,2-diisotetradecanoyl-sn-glycerol 3-phosphate <-> PPi + H+ + CDP-1,2-diisotetradecanoylglycerol  (cytosol)
   Genes: 1599_._19_._peg_._925

183. lactate oxidation (rxn08792_c), EC 1.1.2.3
   L-Lactate + Ubiquinone-8 -> Pyruvate + Ubiquinol-8  (cytosol)
   Genes: 1599_._19_._peg_._1014 or 1599_._19_._peg_._1329

184. 2-Acetolactate pyruvate-lyase (carboxylating) (rxn02185_c), EC 2.2.1.6
   TPP + ALCTT <-> Pyruvate + 2-Hydroxyethyl-ThPP  (cytosol)
   Genes: 1599_._19_._peg_._132

185. Biuret amidohydrolase (rxn03848_c), EC 3.5.1.84
   H2O + H+ + Biuret <-> CO2 + NH3 + Urea  (cytosol)
   Genes: 1599_._19_._peg_._1875 or 1599_._19_._peg_._21

186. isopentadecanoyl-lipoteichoic acid synthesis (n=24), unlinked, D-alanine substituted (rxn10322_c)
   24 ATP + 24 D-Alanine + Isopentadecanoyllipoteichoic acid (n=24), linked, unsubstituted -> 24 PPi + 24 AMP + 48 H+ + Isopentadecanoyllipoteichoic acid (n=24), linked, D-alanine substituted  (cytosol)
   Genes: 1599_._19_._peg_._1743

187. 14-methyl-trans-pentadec-2-enoyl-ACP:NAD+ oxidoreductase (A-specific) (rxn05450_c), EC 1.3.1.0
   NADH + H+ + 14-methyl-trans-pentadec-2-enoyl-ACP -> NAD + 14-methyl-pentadecanoyl-ACP  (cytosol)
   Genes: 1599_._19_._peg_._289

188. Undecaprenyl-diphospho-N-acetylmuramoyl-(N-acetylglucosamine)- (rxn03406_c), EC 6.3.1.2
   ATP + NH3 + Undecaprenyl-diphospho-N-acetylmuramoyl-(N-acetylglucosamine)-L-alanyl-D-glutamyl-L-lysyl-D-alanyl-D-alanine -> ADP + Phosphate + H+ + Undecaprenyl-diphospho-N-acetylmuramoyl-(N-acetylglucosamine)-L-alanyl-D-glutaminyl-L-lysyl-D-alanyl-D-alanine  (cytosol)
   Genes: 1599_._19_._peg_._865

189. 10-methyl-trans-undec-2-enoyl-ACP:NAD+ oxidoreductase (A-specific) (rxn05448_c), EC 1.3.1.0
   NADH + H+ + 10-methyl-trans-undec-2-enoyl-ACP -> NAD + 10-methyl-undecanoyl-ACP  (cytosol)
   Genes: 1599_._19_._peg_._289

190. 10-methyl-undecanoyl-ACP:malonyl-[acyl-carrier-protein] C-acyltransferase (decarboxylating) (rxn05425_c), EC 2.3.1.0
   Malonyl-acyl-carrierprotein- + 10-methyl-undecanoyl-ACP -> CO2 + ACP + 12-methyl-3-oxo-tridecanoyl-ACP  (cytosol)
   Genes: 1599_._19_._peg_._295 and 1599_._19_._peg_._299

191. 6-methyl-trans-hept-2-enoyl-ACP:NAD+ oxidoreductase (A-specific) (rxn05446_c), EC 1.3.1.0
   NADH + H+ + 6-methyl-trans-hept-2-enoyl-ACP -> NAD + 6-methyl-heptanoyl-ACP  (cytosol)
   Genes: 1599_._19_._peg_._289

192. 6-methyl-heptanoyl-ACP:malonyl-[acyl-carrier-protein] C-acyltransferase (decarboxylating) (rxn05417_c), EC 2.3.1.0
   Malonyl-acyl-carrierprotein- + 6-methyl-heptanoyl-ACP -> CO2 + ACP + 8-methyl-3-oxo-nonanoyl-ACP  (cytosol)
   Genes: 1599_._19_._peg_._295 and 1599_._19_._peg_._299

193. guanylate kinase (GMP:dATP) (rxn09562_c)
   H+ + dATP + GMP <-> GDP + dADP  (cytosol)
   Genes: 1599_._19_._peg_._1505

194. rxn03282 (rxn03282_c), EC 1.1.1.1
   NAD + 5beta-Cholestane-3alpha,7alpha,26-triol <-> NADH + H+ + 3alpha,7alpha-Dihydroxy-5beta-cholestan-26-al  (cytosol)
   Genes: 1599_._19_._peg_._1423 or 1599_._19_._peg_._1652 or 1599_._19_._peg_._1763 or 1599_._19_._peg_._195

195. RNA transcription (rxn13784_c)
   -> RNA transcription  (cytosol)
   Genes: 1599_._19_._peg_._1165 and 1599_._19_._peg_._1166 and 1599_._19_._peg_._1483 and 1599_._19_._peg_._233 and 1599_._19_._peg_._521 and 1599_._19_._peg_._728 and 1599_._19_._peg_._729 and 1599_._19_._peg_._763 and 1599_._19_._peg_._945

196. CDP-diacylglycerol synthetase (n-C12:0) (rxn08306_c), EC 2.7.7.41
   CTP + 1,2-didodecanoyl-sn-glycerol 3-phosphate <-> PPi + H+ + CDP-1,2-didodecanoylglycerol  (cytosol)
   Genes: 1599_._19_._peg_._925

197. alpha-D-Hexose 1-phosphate 1,6-phosphomutase (rxn02379_c), EC 5.4.2.2
   alpha-D-Hexose 1-phosphate <-> alpha-D-Hexose 6-phosphate  (cytosol)
   Genes: 1599_._19_._peg_._1121

198. isotetradecanoyl-lipoteichoic acid synthesis (n=24), unlinked, D-alanine substituted (rxn10321_c)
   24 ATP + 24 D-Alanine + Isotetradecanoyllipoteichoic acid (n=24), linked, unsubstituted -> 24 PPi + 24 AMP + 48 H+ + Isotetradecanoyllipoteichoic acid (n=24), linked, D-alanine substituted  (cytosol)
   Genes: 1599_._19_._peg_._1743

199. aminopeptidase (rxn12643_c), EC 3.4.13.18
   H2O + Ala-Leu -> L-Alanine + L-Leucine  (cytosol)
   Genes: 1599_._19_._peg_._1855

200. Secondary_alcohol:NAD+ oxidoreductase (rxn05872_c), EC 1.1.1.1
   NAD + Secondary alcohol <-> NADH + H+ + Ketone  (cytosol)
   Genes: 1599_._19_._peg_._1423 or 1599_._19_._peg_._1652 or 1599_._19_._peg_._1763 or 1599_._19_._peg_._195

201. myristoyl-lipoteichoic acid synthesis (n=24), linked, glucose substituted (rxn10299_c), EC 2.4.1.52
   24 UDP-glucose + Myristoyllipoteichoic acid (n=24), linked, unsubstituted <-> 24 UDP + Myristoyllipoteichoic acid (n=24), linked, glucose substituted  (cytosol)
   Genes: 1599_._19_._peg_._493

202. Protein biosynthesis (rxn13782_c)
   -> Protein biosynthesis  (cytosol)
   Genes: (1599_._19_._peg_._1396 or 1599_._19_._peg_._853) and (1599_._19_._peg_._1553 or 1599_._19_._peg_._652) and (1599_._19_._peg_._2001 or 1599_._19_._peg_._750) and 1599_._19_._peg_._1317 and 1599_._19_._peg_._1322 and 1599_._19_._peg_._1349 and 1599_._19_._peg_._1376 and 1599_._19_._peg_._1386 and 1599_._19_._peg_._1390 and 1599_._19_._peg_._1401 and 1599_._19_._peg_._1445 and 1599_._19_._peg_._1446 and 1599_._19_._peg_._1463 and 1599_._19_._peg_._1467 and 1599_._19_._peg_._1494 and 1599_._19_._peg_._1501 and 1599_._19_._peg_._1518 and 1599_._19_._peg_._1520 and 1599_._19_._peg_._1755 and 1599_._19_._peg_._1815 and 1599_._19_._peg_._1936 and 1599_._19_._peg_._2022 and 1599_._19_._peg_._206 and 1599_._19_._peg_._236 and 1599_._19_._peg_._237 and 1599_._19_._peg_._244 and 1599_._19_._peg_._252 and 1599_._19_._peg_._253 and 1599_._19_._peg_._267 and 1599_._19_._peg_._272 and 1599_._19_._peg_._343 and 1599_._19_._peg_._356 and 1599_._19_._peg_._41 and 1599_._19_._peg_._42 and 1599_._19_._peg_._466 and 1599_._19_._peg_._467 and 1599_._19_._peg_._468 and 1599_._19_._peg_._522 and 1599_._19_._peg_._529 and 1599_._19_._peg_._531 and 1599_._19_._peg_._533 and 1599_._19_._peg_._594 and 1599_._19_._peg_._653 and 1599_._19_._peg_._672 and 1599_._19_._peg_._673 and 1599_._19_._peg_._69 and 1599_._19_._peg_._732 and 1599_._19_._peg_._733 and 1599_._19_._peg_._736 and 1599_._19_._peg_._737 and 1599_._19_._peg_._738 and 1599_._19_._peg_._739 and 1599_._19_._peg_._740 and 1599_._19_._peg_._741 and 1599_._19_._peg_._742 and 1599_._19_._peg_._743 and 1599_._19_._peg_._744 and 1599_._19_._peg_._745 and 1599_._19_._peg_._746 and 1599_._19_._peg_._747 and 1599_._19_._peg_._748 and 1599_._19_._peg_._749 and 1599_._19_._peg_._751 and 1599_._19_._peg_._752 and 1599_._19_._peg_._753 and 1599_._19_._peg_._754 and 1599_._19_._peg_._755 and 1599_._19_._peg_._756 and 1599_._19_._peg_._760 and 1599_._19_._peg_._761 and 1599_._19_._peg_._762 and 1599_._19_._peg_._764 and 1599_._19_._peg_._770 and 1599_._19_._peg_._792 and 1599_._19_._peg_._919

203. CDP-diacylglycerol synthetase (n-C16:1) (rxn08310_c), EC 2.7.7.41
   CTP + 1,2-dihexadec-9-enoyl-sn-glycerol 3-phosphate <-> PPi + H+ + CDP-1,2-dihexadec-9-enoylglycerol  (cytosol)
   Genes: 1599_._19_._peg_._925

204. anteisopentadecanoyl-phosphatidate cytidylyltransferase (rxn10224_c), EC 2.7.7.41
   CTP + 1,2-dianteisopentadecanoyl-sn-glycerol 3-phosphate <-> PPi + H+ + CDP-1,2-dianteisopentadecanoylglycerol  (cytosol)
   Genes: 1599_._19_._peg_._925

205. palmitoyl-lipoteichoic acid synthesis (n=24), unlinked, D-alanine substituted (rxn10316_c)
   24 ATP + 24 D-Alanine + Palmitoyllipoteichoic acid (n=24), linked, unsubstituted -> 24 PPi + 24 AMP + 48 H+ + Palmitoyllipoteichoic acid (n=24), linked, D-alanine substituted  (cytosol)
   Genes: 1599_._19_._peg_._1743

206. isohexadecanoyl-lipoteichoic acid synthesis (n=24), unlinked, D-alanine substituted (rxn10324_c)
   24 ATP + 24 D-Alanine + Isohexadecanoyllipoteichoic acid (n=24), linked, unsubstituted -> 24 PPi + 24 AMP + 48 H+ + Isohexadecanoyllipoteichoic acid (n=24), linked, D-alanine substituted  (cytosol)
   Genes: 1599_._19_._peg_._1743

207. anteisopentadecanoyl-lipoteichoic acid synthesis (n=24), linked, glucose substituted (rxn10305_c), EC 2.4.1.52
   24 UDP-glucose + Anteisopentadecanoyllipoteichoic acid (n=24), linked, unsubstituted <-> 24 UDP + Anteisopentadecanoyllipoteichoic acid (n=24), linked, glucose substituted  (cytosol)
   Genes: 1599_._19_._peg_._493

208. UDPglucosamine 4-epimerase (rxn02737_c), EC 5.1.3.16
   UDP-glucosamine <-> UDP-galactosamine  (cytosol)
   Genes: 1599_._19_._peg_._347 or 1599_._19_._peg_._907

209. Arbutin 6-phosphate glucohydrolase (rxn08025_c), EC 3.2.1.86
   H2O + Arbutin-6P <-> D-glucose-6-phosphate + Quinol  (cytosol)
   Genes: 1599_._19_._peg_._1839 or 1599_._19_._peg_._406

210. 6-phospho-beta-glucosidase (rxn09992_c)
   H2O + Salicin-6P -> D-glucose-6-phosphate + Saligenin  (cytosol)
   Genes: 1599_._19_._peg_._1839 or 1599_._19_._peg_._406

211. citrate oxaloacetate-lyase (forming acetate from the pro-S carboxymethyl group of citrate) (rxn00265_c), EC 4.1.3.6
   Citrate <-> Acetate + Oxaloacetate  (cytosol)
   Genes: 1599_._19_._peg_._1474 or 1599_._19_._peg_._1473 or 1599_._19_._peg_._1475

212. ATP:erythritol 4-phosphotransferase (rxn01754_c), EC 2.7.1.27
   ATP + Phycite <-> ADP + D-Erythritol 4-phosphate  (cytosol)
   Genes: 1599_._19_._peg_._1539

213. 3-Oxooctodecanoyl-ACP:malonyl-[acyl-carrier-protein] C-acyltransferase (decarboxylating) (rxn05460_c), EC 2.3.1.0
   hexadecanoyl-acp + Malonyl-acyl-carrierprotein- -> CO2 + ACP + 3-Oxooctodecanoyl-ACP  (cytosol)
   Genes: 1599_._19_._peg_._295 and 1599_._19_._peg_._299

214. rxn04132 (rxn04132_c)
   H2O + 5-Hydroxyisourate -> CO2 + H+ + (R)-Allantoin  (cytosol)

215. anteisopentadecanoyl-lipoteichoic acid synthesis (n=24), unlinked, D-alanine substituted (rxn10323_c)
   24 ATP + 24 D-Alanine + Anteisopentadecanoyllipoteichoic acid (n=24), linked, unsubstituted -> 24 PPi + 24 AMP + 47 H+ + Anteisopentadecanoyllipoteichoic acid (n=24), linked, D-alanine substituted  (cytosol)
   Genes: 1599_._19_._peg_._1743

216. Se-Adenosylselenohomocysteine hydrolase (rxn03378_c), EC 3.3.1.1
   H2O + Se-Adenosylselenohomocysteine <-> Adenosine + Selenohomocysteine  (cytosol)
   Genes: 1599_._19_._peg_._695

217. ATP:protein-L-histidine N(pi)-phosphotransferase (rxn06197_c), EC 2.7.13.1
   ATP + Protein histidine <-> ADP + H+ + Protein N-pros-phosphohistidine  (cytosol)
   Genes: 1599_._19_._peg_._1387 or 1599_._19_._peg_._420 or 1599_._19_._peg_._890

218. isotetradecanoyl-lipoteichoic acid synthesis (n=24), linked, glucose substituted (rxn10303_c), EC 2.4.1.52
   24 UDP-glucose + Isotetradecanoyllipoteichoic acid (n=24), linked, unsubstituted <-> 24 UDP + Isotetradecanoyllipoteichoic acid (n=24), linked, glucose substituted  (cytosol)
   Genes: 1599_._19_._peg_._493

219. CDP-diacylglycerol synthetase (n-C18:1) (rxn08312_c), EC 2.7.7.41
   CTP + 1,2-dioctadec-11-enoyl-sn-glycerol 3-phosphate <-> PPi + H+ + CDP-1,2-dioctadec-11-enoylglycerol  (cytosol)
   Genes: 1599_._19_._peg_._925

220. rxn06750 (rxn06750_c), EC 2.4.99.8
   CMP-N-acetylneuraminate + GM2 <-> CMP + H+ + GD2  (cytosol)
   Genes: 1599_._19_._peg_._1511

221. malonate carboxy-lyase (biotin-independent/biotin-dependent) (rxn12206_c), EC 4.1.1.88, 4.1.1.89
   H+ + Malonate -> CO2 + Acetate  (cytosol)
   Genes: (1599_._19_._peg_._109 or 1599_._19_._peg_._110) and 1599_._19_._peg_._111 and 1599_._19_._peg_._112 and 1599_._19_._peg_._112

222. CDP-diacylglycerol synthetase (n-C16:0) (rxn08309_c), EC 2.7.7.41
   CTP + 1,2-dihexadecanoyl-sn-glycerol 3-phosphate <-> PPi + H+ + CDP-1,2-dihexadecanoylglycerol  (cytosol)
   Genes: 1599_._19_._peg_._925

223. 4-methyl-trans-pent-2-enoyl-ACP:NAD+ oxidoreductase (A-specific) (rxn05445_c), EC 1.3.1.0
   NADH + H+ + 4-methyl-trans-pent-2-enoyl-ACP -> NAD + 4-methyl-pentanoyl-ACP  (cytosol)
   Genes: 1599_._19_._peg_._289

224. 4-methyl-pentanoyl-ACP:malonyl-[acyl-carrier-protein] C-acyltransferase (decarboxylating) (rxn05413_c), EC 2.3.1.0
   Malonyl-acyl-carrierprotein- + 4-methyl-pentanoyl-ACP -> CO2 + ACP + 6-methyl-3-oxo-heptanoyl-ACP  (cytosol)
   Genes: 1599_._19_._peg_._295 and 1599_._19_._peg_._299

225. 12-methyl-trans-tridec-2-enoyl-ACP:NAD+ oxidoreductase (A-specific) (rxn05449_c), EC 1.3.1.0
   NADH + H+ + 12-methyl-trans-tridec-2-enoyl-ACP -> NAD + 12-methyl-tridecanoyl-ACP  (cytosol)
   Genes: 1599_._19_._peg_._289

226. 12-methyl-tridecanoyl-ACP:malonyl-[acyl-carrier-protein] C-acyltransferase (decarboxylating) (rxn05429_c), EC 2.3.1.0
   Malonyl-acyl-carrierprotein- + 12-methyl-tridecanoyl-ACP -> CO2 + ACP + 14-methyl-3-oxo-pentadecanoyl-ACP  (cytosol)
   Genes: 1599_._19_._peg_._295 and 1599_._19_._peg_._299

227. [Protein]-L-serine epimerase (rxn06870_c), EC 5.1.1.16
   Protein serine <-> [Protein]-D-serine  (cytosol)
   Genes: 1599_._19_._peg_._1736

228. ADP:D-ribose-5-phosphate adenylyltransferase (rxn00773_c), EC 2.7.7.35
   ADP + ribose-5-phosphate <-> Phosphate + ADPribose  (cytosol)
   Genes: 1599_._19_._peg_._494

229. CMP-N-acetylneuraminate:alpha-N-acetylneuraminyl-2,3-beta-D-galactoside alpha-2,8-N-acetylneuraminyltransferase (rxn06728_c), EC 2.4.99.8
   CMP-N-acetylneuraminate + alpha-N-Acetylneuraminyl-2,3-beta-D-galactosyl-R <-> CMP + H+ + alpha-N-Acetylneuraminyl-2,8-alpha-N-acetylneuraminyl-2,3-beta-D- galactosyl-R  (cytosol)
   Genes: 1599_._19_._peg_._1511

230. S-Methyl-3-phospho-1-thio-D-glycerate phosphohydrolase (rxn03002_c), EC 3.1.3.14
   H2O + S-Methyl-3-phospho-1-thio-D-glycerate <-> Phosphate + H+ + S-Methyl-1-thio-D-glycerate  (cytosol)
   Genes: 1599_._19_._peg_._544

231. isohexadecanoyl-lipoteichoic acid synthesis (n=24), linked, glucose substituted (rxn10306_c), EC 2.4.1.52
   24 UDP-glucose + Isohexadecanoyllipoteichoic acid (n=24), linked, unsubstituted <-> 24 UDP + Isohexadecanoyllipoteichoic acid (n=24), linked, glucose substituted  (cytosol)
   Genes: 1599_._19_._peg_._493

232. Lysolecithin 2,3-acylmutase (rxn02391_c), EC 5.4.1.1
   3-Lysolecithin <-> 2-Lysolecithin  (cytosol)
   Genes: 1599_._19_._peg_._1675 or 1599_._19_._peg_._634

233. isopentadecanoyl-phosphatidate cytidylyltransferase (rxn10223_c), EC 2.7.7.41
   CTP + 1,2-diisopentadecanoyl-sn-glycerol 3-phosphate <-> PPi + H+ + CDP-1,2-diisopentadecanoylglycerol  (cytosol)
   Genes: 1599_._19_._peg_._925

234. Dihydrolipoamide:NAD+ oxidoreductase (rxn01241_c), EC 1.8.1.4
   NAD + Dihydrolipoamide <-> NADH + H+ + Lipoamide  (cytosol)
   Genes: 1599_._19_._peg_._26

235. 6-phospho-beta-D-glucosyl-(1->4)-D-glucose 6-phosphoglucohydrolase (rxn00608_c), EC 3.2.1.86
   H2O + cellobiose 6-phoshate -> D-Glucose + D-glucose-6-phosphate  (cytosol)
   Genes: (1599_._19_._peg_._1839 or 1599_._19_._peg_._406) or (1599_._19_._peg_._1839 or 1599_._19_._peg_._406)

236. 8-methyl-trans-non-2-enoyl-ACP:NAD+ oxidoreductase (A-specific) (rxn05447_c), EC 1.3.1.0
   NADH + H+ + 8-methyl-trans-non-2-enoyl-ACP -> NAD + 8-methyl-nonanoyl-ACP  (cytosol)
   Genes: 1599_._19_._peg_._289

237. 8-methyl-nonanoyl-ACP:malonyl-[acyl-carrier-protein] C-acyltransferase (decarboxylating) (rxn05421_c), EC 2.3.1.0
   Malonyl-acyl-carrierprotein- + 8-methyl-nonanoyl-ACP -> CO2 + ACP + 10-methyl-3-oxo-undecanoyl-ACP  (cytosol)
   Genes: 1599_._19_._peg_._295 and 1599_._19_._peg_._299

238. Undecaprenyl-diphospho-N-acetylmuramoyl-(N-acetylglucosamine)- (rxn03409_c), EC 6.3.1.2
   ATP + NH3 + Undecaprenyl-diphospho-N-acetylmuramoyl--N-acetylglucosamine-L-ala-D-glu-meso-2-6-diaminopimeloyl-D-ala-D-ala -> ADP + Phosphate + H+ + Undecaprenyl-diphospho-N-acetylmuramoyl-(N-acetylglucosamine)-L-alanyl-D-glutaminyl-meso-2,6-diaminopimeloyl-D-alanyl-D-alanine  (cytosol)
   Genes: 1599_._19_._peg_._865

239. adenylate kinase (Inorganic triphosphate) (rxn10052_c)
   AMP + Triphosphate <-> ADP + PPi  (cytosol)
   Genes: 1599_._19_._peg_._758

240. rxn04133 (rxn04133_c)
   H2O + 5-Hydroxyisourate -> CO2 + H+ + Allantoin  (cytosol)

241. hydrogen peroxide reductase (thioredoxin) (rxn09296_c), EC 1.11.1.-
   H2O2 + trdrd -> 2 H2O + trdox  (cytosol)
   Genes: Thioredoxin or Thioredoxin or Thioredoxin

242. trans-Octodec-2-enoyl-ACP:NAD+ oxidoreductase (A-specific) (rxn05464_c), EC 1.3.1.0
   NADH + H+ + trans-Octodec-2-enoyl-ACP -> NAD + Octodecanoyl-ACP  (cytosol)
   Genes: 1599_._19_._peg_._289

243. CDP-diacylglycerol synthetase (n-C14:0) (rxn08307_c), EC 2.7.7.41
   CTP + 1,2-ditetradecanoyl-sn-glycerol 3-phosphate <-> PPi + H+ + CDP-1,2-ditetradecanoylglycerol  (cytosol)
   Genes: 1599_._19_._peg_._925

244. 2-dehydropantoate formaldehyde-lyase (3-methyl-2-oxobutanoate-forming) (rxn00905_c), EC 2.1.2.11, 4.1.2.12
   2-Dehydropantoate <-> Formaldehyde + 3-Methyl-2-oxobutanoate  (cytosol)
   Genes: 1599_._19_._peg_._1526

245. rxn11584 (rxn11584_c), EC 3.1.8.1
   H2O + Aryl dialkyl phosphate <-> H+ + Phenol + Dialkyl phosphate  (cytosol)
   Genes: 1599_._19_._peg_._1383

246. (S)-2-methylbutanoyl-CoA:oxygen 2,3-oxidoreductase (rxn02268_c), EC 1.3.99.2
   2 H2O + 2 Tiglyl-CoA -> O2 + 2 2-Methylbutyryl-CoA  (cytosol)

247. TECA4S (rxn10197_c)
   H2O + 30 UDP-glucose + 30 UDP-N-acetyl-D-galactosamine -> 30 UDP + 30 H+ + 30 UMP + tcam  (cytosol)

248. trans-hexaprenyltranstransferase (rxn03891_c), EC 2.5.1.-, 2.5.1.30
   Isopentenyldiphosphate + all-trans-Hexaprenyl diphosphate -> PPi + H+ + all-trans-Heptaprenyl diphosphate  (cytosol)

249. rxn12008 (rxn12008_c), EC 2.5.1.-
   Isopentenyldiphosphate + all-trans-Heptaprenyl diphosphate -> PPi + H+ + Farnesylfarnesylgeraniol  (cytosol)

250. Lysophospholipase L1 (2-acylglycerophosphoglycerol, n-C18:0) (periplasm) (rxn08815_c), EC 3.1.1.5
   H+ + ocdca + Glycerophosphoglycerol -> H2O + 1-Acyl-sn-glycero-3-phosphoglycerol octadecanoyl  (cytosol)

251. Phospholipase A2 (phosphatidylglycerol, n-C18:0) (periplasm) (rxn09163_c), EC 3.1.1.4
   H+ + ocdca + 1-Acyl-sn-glycero-3-phosphoglycerol octadecanoyl -> H2O + Phosphatidylglycerol dioctadecanoyl  (cytosol)

252. stearoyl-cardiolipin synthase (rxn10336_c)
   2 Phosphatidylglycerol dioctadecanoyl -> Glycerol + Stearoylcardiolipin (B. subtilis)  (cytosol)

253. 2-octaprenyl-6-methoxyphenol hydroxylase (rxn12224_c)
   O2 + 2-Octaprenyl-6-methoxyphenol -> H2O + 2-Octaprenyl-6-methoxy-1,4-benzoquinone  (cytosol)

254. 2-octaprenylphenol hydroxylase (rxn12225_c)
   O2 + 2 2-Octaprenylphenol -> 2 2-Octaprenyl-6-hydroxyphenol  (cytosol)

255. Adenosine 3',5'-bisphosphate 3'-phosphohydrolase (rxn00137_c), EC 3.1.3.7
   H2O + Adenosine 3-5-bisphosphate -> Phosphate + AMP  (cytosol)

256. CDP-glycerol:poly(glycerophosphate) glycerophosphotransferase (rxn10192_c), EC 2.7.8.12
   45 CDPglycerol + N-Acetyl-beta-D-mannosaminyl-1,4-N-acetyl-D- glucosaminyldiphosphoundecaprenol -> 45 CMP + 45 H+ + Prenol-45n teichoic acid  (cytosol)

257. Poly(glycerol-phosphate) alpha-glucosyltransferase (rxn10193_c), EC 2.4.1.52
   45 UDP-glucose + Prenol-45n teichoic acid <-> 45 UDP + Prenol-45n teichoic acid-glucose substituted  (cytosol)
   Genes: 1599_._19_._peg_._493

258. D-alanine-poly(phosphoribitol) ligase (rxn10191_c), EC 6.1.1.13
   45 ATP + 45 D-Alanine + Prenol-45n teichoic acid -> 45 PPi + 45 AMP + 90 H+ + Prenol-45n teichoic acid-alanine substituted  (cytosol)
   Genes: 1599_._19_._peg_._1743 and 1599_._19_._peg_._1745 and 1599_._19_._peg_._1746

259. biotin-carboxyl-carrier-protein:carbon-dioxide ligase (ADP-forming) (rxn06672_c), EC 6.3.4.14
   ATP + H2CO3 + Holo-[carboxylase] <-> ADP + Phosphate + H+ + Carboxybiotin-carboxyl-carrier protein  (cytosol)
   Genes: 1599_._19_._peg_._292 and 1599_._19_._peg_._294

260. Acetyl-CoA:carbon-dioxide ligase (ADP-forming) (rxn06673_c), EC 6.4.1.2
   Acetyl-CoA + Carboxybiotin-carboxyl-carrier protein -> Malonyl-CoA + Holo-[carboxylase]  (cytosol)
   Genes: 1599_._19_._peg_._290 and 1599_._19_._peg_._291

261. NADH dehydrogenase (menaquinone-8 & 0 protons) (rxn08971_c), EC 1.6.5.3
   NADH + H+ + Menaquinone 8 -> NAD + Menaquinol 8  (cytosol)
   Genes: 1599_._19_._peg_._1828 or 1599_._19_._peg_._451

262. L-Lactate dehydrogenase (menaquinone) (rxn08793_c), EC 1.1.2.3
   L-Lactate + Menaquinone 8 -> Pyruvate + Menaquinol 8  (cytosol)
   Genes: 1599_._19_._peg_._1014 or 1599_._19_._peg_._1329

263. S-adenosylmethione:2-demthylmenaquinone methyltransferase (menaquinone 7) (rxn13661_c)
   S-Adenosyl-homocysteine + H+ + Menaquinone 7 -> S-Adenosyl-L-methionine + 2dmmq7  (cytosol)

264. S-adenosylmethione:2-demethylmenaquinone methyltransferase (rxn10094_c)
   S-Adenosyl-L-methionine + 2-Demethylmenaquinone 8 -> S-Adenosyl-homocysteine + H+ + Menaquinone 8  (cytosol)

265. 1,4-dihydroxy-2-naphthoate octaprenyltransferase (rxn05267_c)
   NADH + CO2 + PPi + H+ + 2dmmq7 -> NAD + 1-4-Dihydroxy-2-naphthoate + all-trans-Heptaprenyl diphosphate  (cytosol)